Enterobacter-Hormaechei (paromita98/RECONSTRUCTION-OF-GENOME-SCALE-METABOLIC-MODEL): tRNA charging
Organism: Enterobacter hormaechei
20 reactions and 24 genes.

1. L-Tyrosine:tRNA(Tyr) ligase (AMP-forming) (rxn06280_c0), EC 6.1.1.1
   ATP + L-Tyrosine + tRNA(Tyr) ⇌ PPi + H+ + AMP + L-Tyrosyl-tRNA(Tyr)  (cytosol)
   Genes: NZ_CP035385_1_2037158_2038426

2. L-Alanine:tRNA(Ala) ligase (AMP-forming) (rxn06300_c0), EC 6.1.1.7
   ATP + L-Alanine + tRNA(Ala) ⇌ PPi + H+ + AMP + L-Alanyl-tRNA  (cytosol)
   Genes: NZ_CP035385_1_3640944_3638320

3. L-Arginine:tRNA(Arg) ligase (AMP-forming) (rxn06432_c0), EC 6.1.1.19
   ATP + L-Arginine + tRNA(Arg) ⇌ PPi + H+ + AMP + L-Arginyl-tRNA  (cytosol)
   Genes: NZ_CP035385_1_2858953_2860689

4. L-Asparagine:tRNA(Asn) ligase (AMP-forming) (rxn06434_c0), EC 6.1.1.22
   ATP + L-Asparagine + tRNA(Asn) ⇌ PPi + H+ + AMP + Asn-tRNA(Asn)  (cytosol)
   Genes: NZ_CP035385_1_1584814_1583417

5. L-Cysteine:tRNA(Cys) ligase (AMP-forming) (rxn06435_c0), EC 6.1.1.16
   ATP + L-Cysteine + tRNA(Cys) ⇌ PPi + H+ + AMP + L-Cysteinyl-tRNA(Cys)  (cytosol)
   Genes: NZ_CP035385_1_1115523_1116905

6. L-Glutamine:tRNA(Gln) ligase (AMP-forming) (rxn06437_c0), EC 6.1.1.18
   ATP + L-Glutamine + tRNA(Gln) ⇌ PPi + H+ + AMP + Gln-tRNA(Gln)  (cytosol)
   Genes: NZ_CP035385_1_1290800_1292464

7. Glycine:tRNA(Gly) ligase (AMP-forming) (rxn06438_c0), EC 6.1.1.14
   ATP + Glycine + tRNA(Gly) → PPi + H+ + AMP + Glycyl-tRNA(Gly)  (cytosol)
   Genes: NZ_CP035385_1_4615363_4613297 and NZ_CP035385_1_4616284_4615376

8. L-Histidine:tRNA(His) ligase (AMP-forming) (rxn06439_c0), EC 6.1.1.21
   ATP + L-Histidine + tRNA(His) ⇌ PPi + H+ + AMP + L-Histidyl-tRNA(His)  (cytosol)
   Genes: NZ_CP035385_1_3454591_3453329

9. L-Isoleucine:tRNA(Ile) ligase (AMP-forming) (rxn06440_c0), EC 6.1.1.5
   ATP + L-Isoleucine + tRNA(Ile) → PPi + H+ + AMP + L-Isoleucyl-tRNA(Ile)  (cytosol)
   Genes: NZ_CP035385_1_4264771_4267488 or NZ_CP035385_1_659386_662199

10. L-Leucine:tRNA(Leu) ligase (AMP-forming) (rxn06441_c0), EC 6.1.1.4
   ATP + L-Leucine + tRNA(Leu) ⇌ PPi + H+ + AMP + L-Leucyl-tRNA  (cytosol)
   Genes: NZ_CP035385_1_1269055_1266476

11. L-Methionine:tRNAMet ligase (AMP-forming) (rxn06443_c0), EC 6.1.1.10
   ATP + L-Methionine + tRNA(Met) ⇌ PPi + H+ + AMP + L-Methionyl-tRNA  (cytosol)
   Genes: NZ_CP035385_1_3154877_3156904

12. L-Phenylalanine:tRNA(Ala) ligase (AMP-forming) (rxn06444_c0), EC 6.1.1.20
   ATP + L-Phenylalanine + tRNA(Phe) ⇌ PPi + H+ + AMP + L-Phenylalanyl-tRNA(Phe)  (cytosol)
   Genes: NZ_CP035385_1_1945995_1946975 and NZ_CP035385_1_1946994_1949378

13. L-Proline:tRNA(Pro) ligase (AMP-forming) (rxn06445_c0), EC 6.1.1.15
   ATP + L-Proline + tRNA(Pro) ⇌ PPi + 2 H+ + AMP + L-Prolyl-tRNA(Pro)  (cytosol)
   Genes: NZ_CP035385_1_843752_842055

14. L-Serine:tRNA(Ser) ligase (AMP-forming) (rxn06446_c0), EC 6.1.1.11
   ATP + L-Serine + tRNA(Ser) ⇌ PPi + 2 H+ + AMP + L-Seryl-tRNA(Ser)  (cytosol)
   Genes: NZ_CP035385_1_1539922_1541211

15. L-Threonine:tRNA(Thr) ligase (AMP-forming) (rxn06447_c0), EC 6.1.1.3
   ATP + L-Threonine + tRNA(Thr) ⇌ PPi + 2 H+ + AMP + L-Threonyl-tRNA(Thr)  (cytosol)
   Genes: NZ_CP035385_1_1942514_1944439

16. L-Tryptophan -tRNA(Trp) ligase (AMP-forming) (rxn06448_c0), EC 6.1.1.2
   ATP + L-Tryptophan + tRNA(Trp) → PPi + H+ + AMP + L-Tryptophanyl-tRNA(Trp)  (cytosol)
   Genes: NZ_CP035385_1_4406454_4405459 or NZ_CP035385_1_547192_546191

17. L-Valine:tRNAVal ligase (AMP-forming) (rxn06449_c0), EC 6.1.1.9
   ATP + L-Valine + tRNA(Val) ⇌ PPi + H+ + AMP + L-Valyl-tRNA(Val)  (cytosol)
   Genes: NZ_CP035385_1_4264792_4267644 or NZ_CP035385_1_659386_662199

18. L-Aspartate:tRNA(Asp) ligase (AMP-forming) (rxn06936_c0), EC 6.1.1.23
   ATP + L-Aspartate + tRNA(Asp) ⇌ PPi + H+ + AMP + L-Aspartyl-tRNA(Asp)  (cytosol)
   Genes: NZ_CP035385_1_2853298_2851547

19. L-Glutamate:tRNA(Glu) ligase (AMP-forming) (rxn06937_c0), EC 6.1.1.17
   ATP + L-Glutamate + tRNA-Glu → PPi + H+ + AMP + L-Glutamyl-tRNA-Glu  (cytosol)
   Genes: NZ_CP035385_1_3363552_3362140

20. Lysyl-tRNA synthetase (rxn08857_c0), EC 6.1.1.6
   ATP + L-Lysine + tRNA(Lys) ⇌ PPi + H+ + AMP + L-Lysine-tRNA (Lys)  (cytosol)
   Genes: NZ_CP035385_1_3828234_3826726